Reactions with no subsystem in an organism or community that the file does not name (part 2 of 6)
Subsystem of Phenylobacterium (asaldivar93/cobra), a genome-scale metabolic model of an organism or community that the file does not name. It holds 1224 reactions and 2760 genes.

186. _6PFRUCTPHOS_RXN_Phum
   ATP + Beta-D-Fructose 6-phosphate => PROTON cy + ADP + 1,6-di-O-phosphono-beta-D-fructofuranose  (cytosol)
   Genes: G-15965 or G-197 or G-9934 or HS06881 or HS07832 or HS00894 or G-17785 or YMR205C or YGR240C or EG10699 or EG10700

187. _F16BDEPHOS_RXN_Phum
   1,6-di-O-phosphono-beta-D-fructofuranose + H2O => Beta-D-Fructose 6-phosphate + Phosphate  (cytosol)
   Genes: G-405 or G-11888 or AT1G43670 or AT3G54050-WS or HS09189 or HS05462 or EG10727 or EG11239 or EG11245 or EG11517 or EG10283

188. _FRUCTOSE_6_PHOSPHATE_PHOSPHOKETOLASE_RXN_Phum
   Phosphate + Beta-D-Fructose 6-phosphate => H2O + D-Erythrose 4-phosphate + Acetyl phosphate  (cytosol)
   Genes: G-9716 or G-9717 or G-9941

189. _PHOSACETYLTRANS_RXN_Phum
   Phosphate + Acetyl-CoA <=> Acetyl phosphate + CoA  (cytosol)
   Genes: G-102 or G-357 or G-228 or G-153 or G-2721 or G-9946 or G-10258 or G-12228 or STM2047 or GIO2-991 or EG20173 or G7288

190. _RXN_2364_Phum
   2-sulfoacetaldehyde + Phosphate <=> PROTON cy + Acetyl phosphate + Sulfite  (cytosol)
   Genes: XSC or G-2681 or G-2722 or G-2724 or G-12229

191. _DIAMINOPIMDECARB_RXN_Phum
   Meso-2,6-Diaminoheptanedioate + PROTON cy => L-Lysine + CO2  (cytosol)
   Genes: G-5081 or AT3G14390 or AT5G11880 or EG10549

192. _6327_RXN_Phum
   OJZCATPXPWFLHF-HPUCEMLMSA-N + L-Lysine + ATP <=> PROTON cy + Phosphate + UDP-N-acetylmuramoyl-L-alanyl-gamma-D-glutamyl-L-lysine + ADP  (cytosol)
   Genes: G-9473 or G-12446

193. _63210_RXN_Phum
   UDP-N-acetylmuramoyl-L-alanyl-gamma-D-glutamyl-L-lysine + D-Alanyl-D-alanine + ATP <=> PROTON cy + UDP-N-acetylmuramoyl-L-alanyl-D-glutamyl-L-lysyl-D-alanyl-D-alanine + Phosphate + ADP  (cytosol)
   Genes: G-9475

194. _DTDPGLUCOSEPP_RXN_Phum
   DTTP + 1-O-phosphono-alpha-D-glucopyranose + PROTON cy <=> DTDPglucose + Diphosphate  (cytosol)
   Genes: G-14788 or G-14824 or G-14872 or G-14873 or G-14891 or G-15268 or G-15349 or G-16079 or G-17639 or G-17851 or G-17882 or G-27219 or G-12396 or G-44102 or G-44655 or G-58749 or EG11454 or EG11978

195. _DTDPGLUCDEHYDRAT_RXN_Phum
   DTDPglucose => H2O + DTDP-4-dehydro-6-deoxy-D-glucose  (cytosol)
   Genes: G-14772 or G-14822 or G-14871 or G-14874 or G-14890 or G-15269 or G-15350 or G-16080 or G-17640 or G-17852 or G-17881 or G-27220 or G-12397 or G-44101 or G-44656 or EG11453 or EG12412

196. _DTDPDEHYDRHAMEPIM_RXN_Phum
   DTDP-4-dehydro-6-deoxy-D-glucose => DTDP-4-KETO-L-RHAMNOSE  (cytosol)
   Genes: G-15270 or G-16081 or G-27221 or G-44657 or AT1G63000 or EG11979

197. _DTDPDEHYRHAMREDUCT_RXN_Phum
   DTDP-4-KETO-L-RHAMNOSE + NADPH + PROTON cy <=> Thymidine 5'-(trihydrogen diphosphate), P'-(6-deoxy-beta-L-mannopyranosyl) ester + NADP+  (cytosol)
   Genes: G-15271 or G-27222 or AT1G63000

198. _RFFTRANS_RXN_Phum
   DTDP-4-dehydro-6-deoxy-D-glucose + L-Glutamate <=> UIVJXHWSIFBBCY-FQLHZTMTSA-M + 2-Oxoglutarate  (cytosol)
   Genes: EG11456

199. _RXN_15007_Phum
   L-Glutamate + LysW-L-glutamate 5-semialdehyde <=> LysW-L-ornithine + 2-Oxoglutarate  (cytosol)
   Genes: G-17815

200. _GLUTDEHYD_RXN_Phum
   PROTON cy + Ammonia + 2-Oxoglutarate + NADPH => L-Glutamate + H2O + NADP+  (cytosol)
   Genes: G-135 or YOR375C or YAL062W or G-10249 or EG10404 or EG10403 or EG10372

201. _RXN_7737_Phum
   (2S)-2,3,4,5-tetrahydropyridine-2,6-dicarboxylate + L-Glutamate + H2O + PROTON cy => LL-2,6-Diaminoheptanedioate + 2-Oxoglutarate  (cytosol)
   Genes: AT4G33680 or G-12008

202. _TYROSINE_AMINOTRANSFERASE_RXN_Phum
   L-Tyrosine + 2-Oxoglutarate <=> 3-(4-Hydroxyphenyl)pyruvate + L-Glutamate  (cytosol)
   Genes: HS06761 or G-9315 or G-11537 or YGL202W or G-27194 or YHR137W or G-58769 or G-272 or EG11040 or EG10096

203. _METHYLASPARTATE_MUTASE_RXN_Phum
   L-Glutamate <=> (2S,3S)-2-amino-3-methylbutanedioate  (cytosol)
   Genes: G-681 or G-682 or G-9243 or G-12546 or G-12547

204. _GLURS_RXN_Phum
   TRNA (Glu) + L-Glutamate + ATP => L-Glutamyl-tRNA(Glu) + Diphosphate + AMP  (cytosol)
   Genes: G-10660 or G-10739 or EG10407

205. _GLUTRNAREDUCT_RXN_Phum
   L-Glutamyl-tRNA(Glu) + NADPH + PROTON cy => L-Glutamate 1-semialdehyde + NADP+ + TRNA (Glu)  (cytosol)
   Genes: AT1G09940 or AT1G58290 or EG10427

206. _GSAAMINOTRANS_RXN_Phum
   L-Glutamate 1-semialdehyde => 5-Amino-4-oxopentanoate  (cytosol)
   Genes: AT5G63570 or G-10076 or EG10432

207. _PORPHOBILSYNTH_RXN_Phum
   2 5-Amino-4-oxopentanoate => Porphobilinogen + PROTON cy + 2 H2O  (cytosol)
   Genes: G-9030 or G-10084 or HS07501 or EG10428

208. _OHMETHYLBILANESYN_RXN_Phum
   4 Porphobilinogen + H2O => 4 Ammonia + Hydroxymethylbilane  (cytosol)
   Genes: AT5G08280 or G-9032 or HS07607 or EG10429

209. _UROGENIIISYN_RXN_Phum
   Hydroxymethylbilane <=> Uroporphyrinogen III + H2O  (cytosol)
   Genes: AT2G26540 or HS07569 or EG10430

210. _UROGENDECARBOX_RXN_Phum
   4 PROTON cy + Uroporphyrinogen III => 4 CO2 + Coproporphyrinogen III  (cytosol)
   Genes: G-9033 or G-9152 or G-11371 or HS04993 or BSU10120 or EG11543

211. _RXN0_1461_Phum
   Coproporphyrinogen III + O2 + 2 PROTON cy => 2 CO2 + Protoporphyrinogen IX + 2 H2O  (cytosol)
   Genes: G-9034 or AT1G03475 or G-9144 or HS01369 or EG12189

212. _PROTOPORGENOXI_RXN_Phum
   3 O2 + Protoporphyrinogen IX => 3 Hydrogen peroxide + Protoporphyrin  (cytosol)
   Genes: AT4G01690 or G-9139 or HS07011 or G-15222 or EG11485

213. _PROTOHEMEFERROCHELAT_RXN_Phum
   Protoporphyrin + Fe2+ => Protoheme + 2 PROTON cy  (cytosol)
   Genes: G-9035 or G-14831 or HS00891 or G7266 or EG11735 or EG10431

214. _BM_Cofactors_Phum
   1.615e-07 Thiamine diphosphate [cytosol] + 1.615e-07 Riboflavin [cytosol] + 6.3e-11 Adenosylcobalamin [cytosol] + 2.2e-07 Ubiquinol [intramembrane] + 3.38667e-07 CoA [cytosol] + 2.2e-07 FMN [cytosol] + 2.21e-07 10-Formyltetrahydrofolate [cytosol] + 2.21e-07 FAD [cytosol] + 2.2e-07 Reduced glutathione [cytosol] + 2.23e-07 2-Octaprenylphenol [cytosol] + 2.23e-07 5,10-Methylenetetrahydrofolate [cytosol] + 2.23e-07 Pyridoxal 5'-phosphate [cytosol] + 2.21e-07 (S)-S-adenosyl-L-methionine [cytosol] + 2.23e-07 5,6,7,8-Tetrahydrofolate [cytosol] + 1e-07 Menaquinol [intramembrane] + 2.2e-07 Protoheme [cytosol] => Cofactors [cytosol]

215. _BIOMASS_Phum
   0.73224 Amino_Acids + 0.73224 FAME + 0.73224 Phospholipids + 0.73224 Intracellular_Metabolites + 0.73224 Cofactors + 0.73224 Peptidoglycan + 0.73224 RNA + 0.73224 DNA + 0.73224 Ectoine + 0.73224 Carbohydrates + 0.0063 ATP + 0.0063 H2O + 0.001 NADPH + 0.002 NADH => biomass + 0.0063 ADP + 0.0063 Phosphate + 0.00772769 PROTON cy + 0.001 NADP+ + 0.002 NAD+  (cytosol)

216. _ACYLCOADEHYDROG_RXN_Phum
   2,3,4-saturated fatty acyl CoA(4-) + ETF-Oxidized + PROTON cy => 2,3-trans-enoyl CoA + ETF-Reduced  (cytosol)
   Genes: G6105

217. _BUTYRYL_COA_DEHYDROGENASE_RXN_Phum
   Crotonoyl-CoA + ETF-Reduced => Butanoyl-CoA + ETF-Oxidized + PROTON cy  (cytosol)
   Genes: G-93 or G-9255 or G-10257 or HS04619 Closed in the default model.

218. _RXN_2802_Phum
   2 Acetyl-CoA + CO2 + ETF-Oxidized + 2 NADPH + 2 PROTON cy => CoA + ETF-Reduced + Glyoxylate + 2 NADP+ + Propanoyl-CoA  (cytosol) Closed in the default model.

219. _SERINE_GLYOXYLATE_AMINOTRANSFERASE_RXN_Phum
   Glyoxylate + L-Serine <=> Glycine + Hydroxypyruvate  (cytosol)
   Genes: G-3301 or G-3286 or AGT1

220. _5_AMINOLEVULINIC_ACID_SYNTHASE_RXN_Phum
   PROTON cy + Glycine + Succinyl-CoA => CO2 + CoA + 5-Amino-4-oxopentanoate  (cytosol)
   Genes: G-9025 or G-10074 or HS08311 or HS00424 or G-34494

221. _GLYRIBONUCSYN_RXN_Phum
   5-Phospho-beta-D-ribosylamine + ATP + Glycine <=> PROTON cy + ADP + Phosphate + N1-(5-Phospho-D-ribosyl)glycinamide  (cytosol)
   Genes: YGL234W or HS08358 or EG10792

222. _GARTRANSFORMYL2_RXN_Phum
   N1-(5-Phospho-D-ribosyl)glycinamide + Formate + ATP => PROTON cy + N2-Formyl-N1-(5-phospho-D-ribosyl)glycinamide + ADP + Phosphate  (cytosol)
   Genes: G-11184 or EG11809

223. _3_OXOACYL_ACP_SYNTH_RXN_Phum
   Saturated-Fatty-Acyl-ACPs + Malonyl-[acyl-carrier protein] + PROTON cy => 3-oxoacyl-[acyl-carrier-protein] + CO2 + Acyl carrier protein  (cytosol)
   Genes: AT5G46290 or EG10274 or EG12606 Closed in the default model.

224. _UDPNACETYLGLUCOSAMACYLTRANS_RXN_Phum
   UDP-N-acetyl-D-glucosamine + (R)-3-Hydroxytetradecanoyl-[acyl-carrier protein] <=> UDP-3-O-(3-hydroxytetradecanoyl)-N-acetylglucosamine + Acyl carrier protein  (cytosol)
   Genes: EG10545

225. _UDPHYDROXYMYRGLUCOSAMNACETYLTRANS_RXN_Phum
   (R)-3-Hydroxytetradecanoyl-[acyl-carrier protein] + UDP-3-O-[(3R)-3-hydroxytetradecanoyl]-alpha-D-glucosamine <=> UDP-2,3-bis(3-hydroxytetradecanoyl)glucosamine + Acyl carrier protein + PROTON cy  (cytosol)
   Genes: EG10316

226. _231179_RXN_Phum
   Cis-hexadec-9-enoyl-[acyl-carrier protein] (n-C16:1) + Malonyl-[acyl-carrier protein] + PROTON cy <=> 3-oxo-cis-vaccenoyl-ACPs + CO2 + Acyl carrier protein  (cytosol)
   Genes: EG12606

227. _RXN_9556_Phum
   3-oxo-cis-vaccenoyl-ACPs + NADPH + PROTON cy <=> (R)-3-hydroxy-cis-vacc-11-enoyl-[acyl-carrier protein] + NADP+  (cytosol)
   Genes: EG11318

228. _RXN_9557_Phum
   (R)-3-hydroxy-cis-vacc-11-enoyl-[acyl-carrier protein] <=> a ( 2-trans-11-cis)-octadeca-2,11-dienoyl-[acyl-carrier protein] + H2O  (cytosol)
   Genes: EG11284

229. _RXN_9548_Phum
   Octadecanoyl-ACP (n-C18:0ACP) + H2O <=> Octadecanoate (n-C18:0) + Acyl carrier protein + PROTON cy  (cytosol)

230. _RXN_9632_Phum
   Palmitoyl-ACP (n-C16:0ACP) + Malonyl-[acyl-carrier protein] + PROTON cy <=> 3-Ketostearoyl-[acp] + CO2 + Acyl carrier protein  (cytosol)
   Genes: G-10790 or G185E-6762

231. _RXN_9633_Phum
   3-Ketostearoyl-[acp] + NADPH + PROTON cy <=> (R)-3-Hydroxyoctadecanoyl-[acyl-carrier protein] + NADP+  (cytosol)
   Genes: AT1G24360 or G185E-6762

232. _RXN_9634_Phum
   (R)-3-Hydroxyoctadecanoyl-[acyl-carrier protein] <=> Trans-octadec-2-enoyl-[acyl-carrier protein] + H2O  (cytosol)
   Genes: G185E-6762

233. _RXN_9635_Phum
   Trans-octadec-2-enoyl-[acyl-carrier protein] + NADH + PROTON cy <=> Octadecanoyl-ACP (n-C18:0ACP) + NAD+  (cytosol)
   Genes: G-10792 or G185E-6762

234. _RXN1G_368_Phum
   Octadecanoyl-ACP (n-C18:0ACP) + Malonyl-CoA + PROTON cy <=> 3-oxo-arachidoyl-ACPs + CO2 + CoA  (cytosol)
   Genes: G185E-6762

235. _RXN1G_349_Phum
   3-oxo-arachidoyl-ACPs + NADPH + PROTON cy <=> R-3-hydroxyarachidoyl-ACPs + NADP+  (cytosol)
   Genes: G185E-6762

236. _RXN1G_320_Phum
   R-3-hydroxyarachidoyl-ACPs <=> a trans-eicos-2-enoyl-[acp] + H2O  (cytosol)
   Genes: G185E-6762

237. _RXN1G_395_Phum
   a trans-eicos-2-enoyl-[acp] + NADH + PROTON cy <=> Arachidoyl-ACPs + NAD+  (cytosol)
   Genes: G185E-6762

238. _RXN1G_445_Phum
   Arachidoyl-ACPs + Malonyl-CoA + PROTON cy <=> 3-oxo-behenoyl-ACPs + CO2 + CoA  (cytosol)
   Genes: G185E-6762

239. _RXN1G_469_Phum
   3-oxo-behenoyl-ACPs + NADPH + PROTON cy <=> R-3-hydroxybehenoyl-ACPs + NADP+  (cytosol)
   Genes: G185E-6762

240. _RXN1G_363_Phum
   R-3-hydroxybehenoyl-ACPs <=> a trans-docos-2-enoyl-[acp] + H2O  (cytosol)
   Genes: G185E-4778 or G185E-4777 or G185E-6762

241. _RXN1G_30_Phum
   a trans-docos-2-enoyl-[acp] <=> a cis-docos-3-enoyl-[acp]  (cytosol)
   Genes: G185E-5309 or G185E-5308

242. _RXN1G_26_Phum
   a cis-docos-3-enoyl-[acp] + Malonyl-[acyl-carrier protein] + PROTON cy <=> a cis-delta5-3-oxo-C24:1-[acp] + Acyl carrier protein + CO2  (cytosol)
   Genes: G185E-6461

243. _RXN_9550_Phum
   Cis-hexadec-9-enoyl-[acyl-carrier protein] (n-C16:1) + H2O <=> 16:1 + Acyl carrier protein + PROTON cy  (cytosol)
   Genes: AT1G08510 or EG11542

244. _RXN_10654_Phum
   Cis-dodec-5-enoyl-[acyl-carrier protein] (n-C12:1) + Malonyl-[acyl-carrier protein] + PROTON cy <=> 3-oxo-cis-D7-tetradecenoyl-ACPs + Acyl carrier protein + CO2  (cytosol)
   Genes: EG10274

245. _RXN_10655_Phum
   3-oxo-cis-D7-tetradecenoyl-ACPs + NADPH + PROTON cy <=> 3-hydroxy-cis-D7-tetraecenoyl-ACPs + NADP+  (cytosol)
   Genes: EG11318

246. _RXN_10656_Phum
   3-hydroxy-cis-D7-tetraecenoyl-ACPs <=> a (2E,7Z)-tetradeca-2,7-dienoyl-[acp] + H2O  (cytosol)
   Genes: EG11284

247. _RXN_10657_Phum
   a (2E,7Z)-tetradeca-2,7-dienoyl-[acp] + NADH + PROTON cy <=> Cis-Delta7-tetradecenoyl-ACPs + NAD+  (cytosol)
   Genes: EG11528

248. _RXN_10658_Phum
   Cis-Delta7-tetradecenoyl-ACPs + Malonyl-[acyl-carrier protein] + PROTON cy <=> 3-oxo-cis-D9-hexadecenoyl-ACPs + Acyl carrier protein + CO2  (cytosol)
   Genes: EG10274

249. _RXN_10659_Phum
   3-oxo-cis-D9-hexadecenoyl-ACPs + NADPH + PROTON cy <=> 3-hydroxy-cis-D9-hexaecenoyl-ACPs + NADP+  (cytosol)
   Genes: EG11318

250. _RXN_10660_Phum
   3-hydroxy-cis-D9-hexaecenoyl-ACPs <=> Trans-3-cis-9-palmitoleoyl-[acyl-carrier protein] + H2O  (cytosol)
   Genes: EG11284

251. _RXN_10661_Phum
   Trans-3-cis-9-palmitoleoyl-[acyl-carrier protein] + NADH + PROTON cy <=> Cis-hexadec-9-enoyl-[acyl-carrier protein] (n-C16:1) + NAD+  (cytosol)
   Genes: EG11528

252. _RXN_11484_Phum
   Pimeloyl-[acyl-carrier protein] + L-Alanine + PROTON cy <=> 8-Amino-7-oxononanoate + CO2 + Acyl carrier protein  (cytosol)
   Genes: G-318 or EG10121

253. _DAPASYN_RXN_Phum
   (S)-S-adenosyl-L-methionine + 8-Amino-7-oxononanoate => S-Adenosyl-4-methylthio-2-oxobutanoate + (7R,8S)-7,8-diaminononanoic acid  (cytosol)
   Genes: G-12146 or EG10117

254. _DETHIOBIOTIN_SYN_RXN_Phum
   (7R,8S)-7,8-diaminononanoic acid + CO2 + ATP <=> (+)-dethiobiotin + Phosphate + ADP + 3 PROTON cy  (cytosol)
   Genes: EG10120 or G-300

255. _RXN_17472_Phum
   (S)-S-adenosyl-L-methionine + S-sulfanyl-[sulfur acceptor] + (+)-dethiobiotin + 2 Reduced ferredoxin + PROTON cy => Unsulfurated-Sulfur-Acceptors + 6-[(4R,5R)-2-oxo-5-(sulfanylmethyl)imidazolidin-4-yl]hexanoic acid + 5'-Deoxyadenosine + L-Methionine + 2 Oxidized ferredoxin  (cytosol)
   Genes: G-80657 or G-301 or AT2G43360 or EG10118

256. _PYRIMSYN1_RXN_Phum
   (S)-S-adenosyl-L-methionine + 5-Aminoimidazole ribonucleotide <=> 4-Amino-2-methyl-5-phosphomethylpyrimidine + 5'-Deoxyadenosine + L-Methionine + Formate + Carbon monoxide + 3 PROTON cy  (cytosol)
   Genes: AT2G29630 or G-11356 or BSU08790 or EG11585

257. _PYRIMSYN3_RXN_Phum
   4-Amino-2-methyl-5-phosphomethylpyrimidine + ATP <=> 2-Methyl-4-amino-5-hydroxymethylpyrimidine diphosphate + ADP  (cytosol)
   Genes: AT1G22940 or BSU11710 or G3O-33466 or G3O-34143 or G7135

258. _RXN_12611_Phum
   (2R,5Z)-4-methyl-5-[2-(phosphonatooxy)ethylidene]-2,5-dihydro-1,3-thiazole-2-carboxylate + 2-Methyl-4-amino-5-hydroxymethylpyrimidine diphosphate + 2 PROTON cy <=> Thiamin monophosphate + CO2 + Diphosphate  (cytosol)
   Genes: EG11586

259. _THI_P_KIN_RXN_Phum
   Thiamin monophosphate + ATP => Thiamine diphosphate + ADP  (cytosol)
   Genes: BSU05900 or G6234

260. _RXN_15732_Phum
   2 Fe4S4(+) + 6-hydroxymethyl dihydropterin + A(H2) + 2 1-{4-[(6S,6aR,7R)-3-amino-6,7-dimethyl-1-oxo-1,2,5,6,6a,7-hexahydroimidazo[1,5-f]pteridin-8(9H)-yl]phenyl}-1-deoxy-5-O-(5-O-{[(1S)-1,3-dicarboxypropoxy](hydroxy)phosphoryl}-alpha-D-ribofuranosyl)-D-ribitol + 2 (S)-S-adenosyl-L-methionine <=> 2 Fe4S4(2+) + A + 2 5'-Deoxyadenosine + 2 7,8-dihydromethanopterin + 2 2-amino-6-[1-hydroxyethyl]-7-methyl-7,8-dihydropterin + 2 L-Methionine  (cytosol)
   Genes: G-34504

261. _R221_RXN_Phum
   1-Octanol + A <=> Octanal + A(H2)  (cytosol)
   Genes: G-111

262. _R222_RXN_Phum
   Octanal + NAD+ + H2O => Octanoate (n-C8:0) + NADH + 2 PROTON cy  (cytosol)
   Genes: HS01061 or HS06992 or G-112

263. _R223_RXN_Phum
   Octanoate (n-C8:0) + ATP + CoA <=> Octanoyl-CoA (n-C8:0CoA) + AMP + Diphosphate  (cytosol)
   Genes: G-113 or G-14690 or YER015W

264. _RXN_13613_Phum
   Octanoyl-CoA (n-C8:0CoA) + Malonyl-[acyl-carrier protein] + PROTON cy => 3-Oxodecanoyl-[acyl-carrier protein] + CO2 + CoA  (cytosol)
   Genes: G-15305

265. _RXN_9528_Phum
   3-Oxodecanoyl-[acyl-carrier protein] + NADPH + PROTON cy <=> (R)-3-Hydroxydecanoyl-[acyl-carrier protein] + NADP+  (cytosol)
   Genes: AT1G24360 or G185E-6762 or HS03575 or HS07256

266. _RXN_9655_Phum
   (R)-3-Hydroxydecanoyl-[acyl-carrier protein] <=> Trans-Dec-2-enoyl-[acyl-carrier protein] + H2O  (cytosol)
   Genes: G185E-6762 or G-44021 or G66-33210 or EG11284 or EG10273

267. _53314_RXN_Phum
   Trans-Dec-2-enoyl-[acyl-carrier protein] <=> Cis-delta-3-decenoyl-ACPs  (cytosol)
   Genes: G-44020 or G-44021 or HP0773 or EG10273

268. _RXN0_2141_Phum
   Cis-delta-3-decenoyl-ACPs + Malonyl-[acyl-carrier protein] + PROTON cy <=> a (5Z)-3-oxo-dodec-5-enoyl-[acp] + Acyl carrier protein + CO2  (cytosol)
   Genes: G-44022 or HP0558 or EG10274

269. _RXN_11474_Phum
   Malonyl-[acp] methyl ester + Malonyl-[acyl-carrier protein] + PROTON cy <=> 3-Ketoglutaryl-[acp] methyl ester + CO2 + Acyl carrier protein  (cytosol)

270. _RXN_11476_Phum
   3-Ketoglutaryl-[acp] methyl ester + NADPH + PROTON cy <=> 3-Hydroxyglutaryl-[acyl-carrier protein] methyl ester + NADP+  (cytosol)
   Genes: EG11318

271. _RXN_11477_Phum
   3-Hydroxyglutaryl-[acyl-carrier protein] methyl ester <=> Enoylglutaryl-[acyl-carrier protein] methyl ester + H2O  (cytosol)
   Genes: EG11284

272. _RXN_11478_Phum
   Enoylglutaryl-[acyl-carrier protein] methyl ester + NADH + PROTON cy <=> Glutaryl-[acyl-carrier protein] methyl ester + NAD+  (cytosol)
   Genes: EG11528

273. _RXN_11479_Phum
   Glutaryl-[acyl-carrier protein] methyl ester + Malonyl-[acyl-carrier protein] + PROTON cy <=> 3-Ketopimeloyl-[acp] methyl ester + CO2 + Acyl carrier protein  (cytosol)
   Genes: EG10274

274. _RXN_11480_Phum
   3-Ketopimeloyl-[acp] methyl ester + NADPH + PROTON cy <=> 3-Hydroxypimeloyl-[acyl-carrier protein] methyl ester + NADP+  (cytosol)
   Genes: EG11318

275. _RXN_11481_Phum
   3-Hydroxypimeloyl-[acyl-carrier protein] methyl ester <=> Enoylpimeloyl-[acyl-carrier protein] methyl ester + H2O  (cytosol)
   Genes: EG11284

276. _RXN_11482_Phum
   Enoylpimeloyl-[acyl-carrier protein] methyl ester + NADH + PROTON cy <=> Pimeloyl-[acyl-carrier protein] methyl ester + NAD+  (cytosol)
   Genes: EG11528

277. _RXN_11483_Phum
   Pimeloyl-[acyl-carrier protein] methyl ester + H2O <=> Pimeloyl-[acyl-carrier protein] + Methanol + PROTON cy  (cytosol)
   Genes: G-58840 or G-15494 or G-15495 or G-17965 or HP0287 or EG10122

278. _METHANOL_DEHYDROGENASE_RXN_Phum
   Methanol + NAD+ => PROTON cy + Formaldehyde + NADH  (cytosol)
   Genes: G-12006 or G18NG-12424 or G3O-32155

279. _RXN_2881_Phum
   Formaldehyde + 5,6,7,8-Tetrahydrofolate => 5,10-Methylenetetrahydrofolate + H2O  (cytosol)

280. _3_CH3_2_OXOBUTANOATE_OH_CH3_XFER_RXN_Phum
   3-Methyl-2-oxobutanoate + 5,10-Methylenetetrahydrofolate + H2O <=> 2-Dehydropantoate + 5,6,7,8-Tetrahydrofolate  (cytosol)
   Genes: AT2G46110 or AT3G61530 or YBR176W or EG11675

281. _2_DEHYDROPANTOATE_REDUCT_RXN_Phum
   PROTON cy + 2-Dehydropantoate + NADPH <=> (R)-Pantoate + NADP+  (cytosol)
   Genes: G-16015 or EG10495 or G6239

282. _PANTOATE_BETA_ALANINE_LIG_RXN_Phum
   Beta-Alanine + (R)-Pantoate + ATP => PROTON cy + (R)-Pantothenate + Diphosphate + AMP  (cytosol)
   Genes: G-7143 or AT5G48840 or YIL145C or EG11746

283. _PANTOTHENATE_KIN_RXN_Phum
   (R)-Pantothenate + ATP <=> PROTON cy + D-4'-Phosphopantothenate + ADP  (cytosol)
   Genes: AT1G60440 or AT4G32180 or YDR531W or HS07852 or HS04372 or HS13177 or HS08249 or HP0862 or EG10922

284. _P_PANTOCYSLIG_RXN_Phum
   D-4'-Phosphopantothenate + L-Cysteine + CTP => PROTON cy + N-((R)-4-Phosphopantothenoyl)-L-cysteine + Diphosphate + CMP  (cytosol)
   Genes: EG10004

285. _3_OXOACYL_ACP_REDUCT_RXN_Phum
   3-oxoacyl-[acyl-carrier-protein] + NADPH + PROTON cy <=> (3R)-3-Hydroxyacyl-[acyl-carrier protein] + NADP+  (cytosol)
   Genes: AT1G24360 or G-12256 or YKL055C or EG11318

286. _3_HYDROXYDECANOYL_ACP_DEHYDR_RXN_Phum
   (3R)-3-Hydroxyacyl-[acyl-carrier protein] <=> trans-2,3-Dehydroacyl-[acyl-carrier protein] + H2O  (cytosol)
   Genes: G66-33210 or G3O-31118 or EG11284 or EG10273

287. _ENOYL_ACP_REDUCT_NADH_RXN_Phum
   trans-2,3-Dehydroacyl-[acyl-carrier protein] + NADH + PROTON cy <=> Saturated-Fatty-Acyl-ACPs + NAD+  (cytosol)
   Genes: G-10792 or G-15302 or G-15301 or EG11528

288. _ENOYL_ACP_REDUCT_NADPH_RXN_Phum
   NADPH + trans-2,3-Dehydroacyl-[acyl-carrier protein] + PROTON cy <=> Saturated-Fatty-Acyl-ACPs + NADP+  (cytosol)
   Genes: BSU08650 or G3O-29006 or EG11528

289. _FHLMULTI_RXN_Phum
   PROTON cy + Formate => CO2 + H2  (cytosol)
   Genes: EG10285 or EG10478 or EG10475 or EG10480 or EG10479 or EG10476 or EG10477 Closed in the default model.

290. _ALCOHOL_DEHYDROG_RXN_Phum
   Acetaldehyde + NADH + PROTON cy <=> Ethanol + NAD+  (cytosol)
   Genes: HS08983 or G-8608 or G-9977 or G-11534 or G-11535 or G-11540 or G-101 or G-14976 or GIO2-535 or YOL086C or YMR303C or YMR083W or YBR145W or G18NG-9876 or STM2461 or EG10031 or G6775

291. _ACETALD_DEHYDROG_RXN_Phum
   Acetyl-CoA + NADH + PROTON cy <=> Acetaldehyde + CoA + NAD+  (cytosol)
   Genes: G-80416 or G-101 or G-521 or G-8866 or G-9793 or GIO2-535 or STM2463 or EG10031 or M014 or G7285

292. _R141_RXN_Phum
   Acetylen + H2O <=> Acetaldehyde  (cytosol)
   Genes: G-10130

293. _RXN0_5507_Phum
   (2R,3S)-3-(2-amino-4-oxo-3,4,7,8-tetrahydropteridin-6-yl)-2,3-dihydroxypropyl tetrahydrogen triphosphate + H2O <=> Acetaldehyde + 6-carboxy-5,6,7,8-tetrahydropterin + Inorganic triphosphate + 2 PROTON cy  (cytosol)
   Genes: BSU13730 or G7431

294. _MHPELY_RXN_Phum
   (4S)-4-hydroxy-2-ketopentanoate <=> Acetaldehyde + Pyruvate  (cytosol)
   Genes: G-2484 or G-8863 or G-520 or G-9791 or G6205

295. _DEOXYRIBOSE_P_ALD_RXN_Phum
   2-Deoxy-D-ribose 5-phosphate <=> Glyceraldehyde 3-phosphate + Acetaldehyde  (cytosol)
   Genes: G-80403 or EG10221

296. _RXN_21316_Phum
   5-deoxyribulose 1-phosphate <=> Dihydroxyacetone phosphate + Acetaldehyde  (cytosol)
   Genes: G-80669 or G-80668

297. _GLYC3PDEHYDROGBIOSYN_RXN_Phum
   Dihydroxyacetone phosphate + NADH + PROTON cy <=> Glycerol 3-phosphate + NAD+  (cytosol)
   Genes: G-14980 or G-55147 or EG20091

298. _RXN_1381_Phum
   Acyl-CoA + Glycerol 3-phosphate <=> 1 Acyl sn glycerol 3 phosphate + CoA  (cytosol)
   Genes: YKR067W or G3O-4104 or AT5G60620 or HS04350 or EG10740

299. _RXN_1623_Phum
   Acyl-CoA + 1 Acyl sn glycerol 3 phosphate <=> a 1,2-diacyl-sn-glycerol 3-phosphate + CoA  (cytosol)
   Genes: LAT1 or G-9398 or HS00452 or HS09762 or HS09990 or HS08470 or HS08034 or YDL052C or EG11377

300. _CDPDIGLYSYN_RXN_Phum
   CTP + a 1,2-diacyl-sn-glycerol 3-phosphate + PROTON cy <=> CDP-diacylglycerol(2-) + Diphosphate  (cytosol)
   Genes: AT1G62430 or AT5G04490 or HS08895 or HS02232 or G-44706 or EG10139

301. _PHOSPHAGLYPSYN_RXN_Phum
   CDP-diacylglycerol(2-) + Glycerol 3-phosphate <=> CMP + Phosphatidylglycerophosphate (Ecoli) + PROTON cy  (cytosol)
   Genes: AT2G39290 or AT3G55030 or HS01560 or G-44705 or EG10706

302. _PGPPHOSPHA_RXN_Phum
   Phosphatidylglycerophosphate (Ecoli) + H2O <=> 1,2-diacyl-sn-glycero-3-phospho-(1'-sn-glycerol) + Phosphate  (cytosol)
   Genes: G-44708 or EG10705 or EG11371 or EG10704

303. _RXN0_7012_Phum
   1,2-diacyl-sn-glycero-3-phospho-(1'-sn-glycerol) + L-1-PHOSPHATIDYL-ETHANOLAMINE <=> Cardiolipin + Ethanolamine  (cytosol)
   Genes: G6551

304. _BM_Phospholipids_Phum
   8e-06 Phosphatidylserine + 0.000107006 L-1-PHOSPHATIDYL-ETHANOLAMINE + 3.5e-06 16:1 + 1.1e-05 Cardiolipin + 3.46667e-05 1,2-diacyl-sn-glycero-3-phospho-(1'-sn-glycerol) => Phospholipids  (cytosol)

305. _CARDIOLIPSYN_RXN_Phum
   2 1,2-diacyl-sn-glycero-3-phospho-(1'-sn-glycerol) => Cardiolipin + Glycerol  (cytosol)
   Genes: G6406 or EG11608

306. _ALTRO_OXIDOREDUCT_RXN_Phum
   PROTON cy + NADH + D-Tagaturonate <=> NAD+ + D-Altronate  (cytosol)
   Genes: EG11065

307. _ALTRODEHYDRAT_RXN_Phum
   D-Altronate => H2O + 2-Dehydro-3-deoxy-D-gluconate  (cytosol)
   Genes: EG12734

308. _DEOXYGLUCONOKIN_RXN_Phum
   2-Dehydro-3-deoxy-D-gluconate + ATP => PROTON cy + 2-Dehydro-3-deoxy-D-gluconate 6-phosphate + ADP  (cytosol)
   Genes: G-3767 or G-12013 or G-15926 or G-15949 or G-44177 or EG12253

309. _KDPGALDOL_RXN_Phum
   2-Dehydro-3-deoxy-D-gluconate 6-phosphate => Glyceraldehyde 3-phosphate + Pyruvate  (cytosol)
   Genes: G-3765 or G-3788 or G-12014 or G-17632 or G-44178 or EG10256

310. _BM_Intracellular_Metabolites_Phum
   1e-06 D-Ribose 5-phosphate + 1e-06 1,6-di-O-phosphono-beta-D-fructofuranose + 3e-06 Beta-D-Fructose 6-phosphate + 3e-06 Glyceraldehyde 3-phosphate + 1.5e-07 6-Phospho-D-gluconate + 3e-09 2-Dehydro-3-deoxy-D-gluconate 6-phosphate + 6e-06 3-Phospho-D-glycerate + 5e-06 Phosphoenolpyruvate + 1.5e-05 Pyruvate + 1e-07 Acetyl-CoA + 2e-06 Succinate + 4e-06 L-Malate + 1e-06 Fumarate + 1e-06 Citrate + 1e-06 (R)-Glycerate + 2.9e-05 Diphosphate => Intracellular_Metabolites  (cytosol)

311. _2131_RXN_Phum
   Pyruvate + (S)-Methylmalonyl-CoA => Oxaloacetate + Propanoyl-CoA  (cytosol)
   Genes: G-14763 or G-14762 or G-14761

312. _PEPCARBOXYKIN_RXN_Phum
   Oxaloacetate + ATP => CO2 + Phosphoenolpyruvate + ADP  (cytosol)
   Genes: AT4G37870 or G-15381 or EG10688

313. _UDPNACETYLGLUCOSAMENOLPYRTRANS_RXN_Phum
   UDP-N-acetyl-D-glucosamine + Phosphoenolpyruvate <=> BEGZZYPUNCJHKP-DBYWSUQTSA-K + Phosphate  (cytosol)
   Genes: G185E-5489 or G-11844 or G-11845 or EG11358

314. _UDPNACETYLMURAMATEDEHYDROG_RXN_Phum
   PROTON cy + NADPH + BEGZZYPUNCJHKP-DBYWSUQTSA-K => NADP+ + NQBRVZNDBBMBLJ-MQTLHLSBSA-K  (cytosol)
   Genes: G-9474 or G185E-4610 or EG11205

315. _UDP_NACMUR_ALA_LIG_RXN_Phum
   L-Alanine + NQBRVZNDBBMBLJ-MQTLHLSBSA-K + ATP <=> PROTON cy + NTMMCWJNQNKACG-KBKUWGQMSA-K + Phosphate + ADP  (cytosol)
   Genes: G185E-6360 or G-11843 or EG10619

316. _UDP_NACMURALA_GLU_LIG_RXN_Phum
   NTMMCWJNQNKACG-KBKUWGQMSA-K + D-Glutamate + ATP <=> OJZCATPXPWFLHF-HPUCEMLMSA-N + Phosphate + ADP + PROTON cy  (cytosol)
   Genes: G-9476 or G185E-6363 or EG10620

317. _GLUC1PADENYLTRANS_RXN_Phum
   PROTON cy + 1-O-phosphono-alpha-D-glucopyranose + ATP => ADPglucose + Diphosphate  (cytosol)
   Genes: G-1243 or G-1242 or G-1302 or G-1301 or GIO2-1211 or GIO2-230 or G185E-5383 or G-55148 or EG10379

318. _GLYCOGENSYN_RXN_Phum
   ADPglucose <=> 1,4-alpha-D-glucan + ADP  (cytosol)
   Genes: G-1321 or G-1322 or GIO2-1735 or AT5G24300 or EG10377

319. _GLYCOGEN_BRANCH_RXN_Phum
   1,4-alpha-D-glucan => Glycogen  (cytosol)
   Genes: EG10378

320. _GLYCOPHOSPHORYL_RXN_Phum
   Glycogen + Phosphate => CPD0-971 + 1-O-phosphono-alpha-D-glucopyranose  (cytosol)
   Genes: YPR160W or G-14902 or HS02178 or HS02099 or HS00949 or EG10380 Closed in the default model.

321. _RXN0_5146_Phum
   CPD0-971 + H2O => Maltotetraose + CPD0-1027  (cytosol)
   Genes: EG10381

322. _RXN_21092_Phum
   CPD0-1027 + Phosphate <=> Amylotriose + 1-O-phosphono-alpha-D-glucopyranose  (cytosol)
   Genes: EG10560

323. _PHOSPHOGLUCMUT_RXN_Phum
   1-O-phosphono-alpha-D-glucopyranose <=> D-Glucose 6-phosphate  (cytosol)
   Genes: EG12144 or G185E-7330 or G-43921 or G-12038 or YKL127W or YMR105C or AT5G51820 or HS09924 or HS01335 or G-4642 or G-4541 or G-1241 or G-80688

324. _GLU6PDEHYDROG_RXN_Phum
   D-Glucose 6-phosphate + NADP+ => 6-phospho-D-glucono-1,5-lactone + NADPH + PROTON cy  (cytosol)
   Genes: G-9944 or YNL241C or HS08467 or G-3206 or EG11221

325. _6PGLUCONOLACT_RXN_Phum
   6-phospho-D-glucono-1,5-lactone + H2O => PROTON cy + 6-Phospho-D-gluconate  (cytosol)
   Genes: AT5G24400 or HS05370 or HS00614 or G6397

326. _RXN_3341_Phum
   6-Phospho-D-gluconate + NAD+ => D-Ribulose 5-phosphate + CO2 + NADH  (cytosol)
   Genes: G-3221 or G-9942

327. _DIOHBUTANONEPSYN_RXN_Phum
   D-Ribulose 5-phosphate => PROTON cy + Formate + 3,4-dihydroxy-2-butanone 4-phosphate  (cytosol)
   Genes: G-11172 or G-11178 or AT5G64300 or EG10465

328. _LUMAZINESYN_RXN_Phum
   4-(1-D-Ribitylamino)-5-aminouracil + 3,4-dihydroxy-2-butanone 4-phosphate => 6,7-Dimethyl-8-(1-D-ribityl)lumazine + PROTON cy + Phosphate + 2 H2O  (cytosol)
   Genes: YOL143C or G-11173 or G-11176 or AT2G44050 or EG11322

329. _RIBOFLAVIN_SYN_RXN_Phum
   2 6,7-Dimethyl-8-(1-D-ribityl)lumazine + PROTON cy => 4-(1-D-Ribitylamino)-5-aminouracil + Riboflavin  (cytosol)
   Genes: YBR256C or G-11171 or G-11175 or AT2G20690 or EG11406

330. _RIBOFLAVINKIN_RXN_Phum
   Riboflavin + ATP <=> FMN + ADP + PROTON cy  (cytosol)
   Genes: YDR236C or G-11174 or AT4G21470 or HS05938 or EG11079

331. _FADSYN_RXN_Phum
   FMN + ATP + PROTON cy <=> FAD + Diphosphate  (cytosol)
   Genes: YDL045C or G-11174 or AT4G21470 or HS08520 or G-12754 or EG11079

332. _FMNREDUCT_RXN_Phum
   FMN + NADH + 2 PROTON cy <=> Reduced FMN + NAD+  (cytosol)
   Genes: G-10077 or G-14969 or EG10334

333. _RXN_8771_Phum
   Reduced FMN + O2 <=> 5,6-Dimethylbenzimidazole + D-Erythrose 4-phosphate + 2,4,5,6-pyrimidinetetrol  (cytosol)
   Genes: G-10023

334. _DMBPPRIBOSYLTRANS_RXN_Phum
   Nicotinate D-ribonucleotide + 5,6-Dimethylbenzimidazole => N1-(5-Phospho-alpha-D-ribosyl)-5,6-dimethylbenzimidazole + Nicotinate + PROTON cy  (cytosol)
   Genes: G-10055 or G-10080 or G-44074 or G-44075

335. _COBALAMIN5PSYN_RXN_Phum
   Adenosine-GDP-cobinamide + N1-(5-Phospho-alpha-D-ribosyl)-5,6-dimethylbenzimidazole <=> AdoCbl-5'P + GMP + PROTON cy  (cytosol)
   Genes: G-10053 or G-503 or G-11345 or EG12150

336. _RXN_8770_Phum
   AdoCbl-5'P + H2O <=> Adenosylcobalamin + Phosphate  (cytosol)
   Genes: G-10054 or G-11342 or G-11341 or G6349

337. _RXN_7609_Phum
   GMP + H2O => Guanosine + Phosphate  (cytosol)
   Genes: HS01216 or G3O-30218 or G7742

338. _RXN0_5199_Phum
   Guanosine + Phosphate <=> Guanine + Alpha-D-Ribose 1-phosphate  (cytosol)
   Genes: HS02151 or G-44360 or G85 or EG10222 or EG12159

339. _GUANINE_DEAMINASE_RXN_Phum
   PROTON cy + H2O + Guanine => Ammonia + Xanthine  (cytosol)
   Genes: HS04276 or G-17949 or G7502

340. _RXN0_901_Phum
   Xanthine + NAD+ + H2O => Urate + NADH + PROTON cy  (cytosol)
   Genes: G-11600 or AT4G34890 or G-10707 or HS08270 or G7487 or G7486 or G7485

341. _HISTPRATPHYD_RXN_Phum
   1-(5-Phosphoribosyl)-ATP + H2O <=> 1-(5-Phosphoribosyl)-AMP + Diphosphate + PROTON cy  (cytosol)
   Genes: G-80664 or G-217 or AT1G31860 or EG10451

342. _HISTCYCLOHYD_RXN_Phum
   1-(5-Phosphoribosyl)-AMP + H2O <=> 1-(5-Phosphoribosyl)-5-[(5-phosphoribosylamino)methylideneamino]imidazole-4-carboxamide  (cytosol)
   Genes: G-217 or AT1G31860 or EG10451

343. _PRIBFAICARPISOM_RXN_Phum
   1-(5-Phosphoribosyl)-5-[(5-phosphoribosylamino)methylideneamino]imidazole-4-carboxamide <=> 5-[(5-phospho-1-deoxyribulos-1-ylamino)methylideneamino]-1-(5-phosphoribosyl)imidazole-4-carboxamide  (cytosol)
   Genes: G-218 or AT2G36230 or EG10444

344. _GLUTAMIDOTRANS_RXN_Phum
   5-[(5-phospho-1-deoxyribulos-1-ylamino)methylideneamino]-1-(5-phosphoribosyl)imidazole-4-carboxamide + L-Glutamine => PROTON cy + L-Glutamate + D-erythro-1-(Imidazol-4-yl)glycerol 3-phosphate + 5-Amino-1-(5-Phospho-D-ribosyl)imidazole-4-carboxamide  (cytosol)
   Genes: EG10450 or EG10448 or AT4G26900 or G-219 or G-220

345. _RXN_10066_Phum
   5-Amino-1-(5-Phospho-D-ribosyl)imidazole-4-carboxamide + Formate + ATP => 5-Formamido-1-(5-phospho-D-ribosyl)imidazole-4-carboxamide + ADP + Phosphate  (cytosol)
   Genes: G-11182

346. _IMIDPHOSDEHYD_RXN_Phum
   D-erythro-1-(Imidazol-4-yl)glycerol 3-phosphate => 3-(Imidazol-4-yl)-2-oxopropyl phosphate + H2O  (cytosol)
   Genes: G-211 or AT3G22425 or EG10445

347. _GLUTRACE_RXN_Phum
   L-Glutamate <=> D-Glutamate  (cytosol)
   Genes: G185E-5517 or G-11846 or EG11204

348. _RXN_12234_Phum
   CPD-13162 + L-Glutamate => CPD-13163 + 2-Oxoglutarate  (cytosol)
   Genes: G-12619

349. _BRANCHED_CHAINAMINOTRANSFERVAL_RXN_Phum
   L-Glutamate + 3-Methyl-2-oxobutanoate <=> L-Valine + 2-Oxoglutarate  (cytosol)
   Genes: G-9096 or YHR208W or G-9241 or EG10497

350. _ORNITHINE_GLU_AMINOTRANSFERASE_RXN_Phum
   Ornithine + 2-Oxoglutarate <=> L-Glutamate + L-Glutamate 5-semialdehyde  (cytosol)
   Genes: G-277 or G-5882 or HS00832 or YLR438W or G-8985 or G-14643 or AT5G46180

351. _L_GLN_FRUCT_6_P_AMINOTRANS_RXN_Phum
   Beta-D-Fructose 6-phosphate + L-Glutamine <=> D-Glucosamine 6-phosphate + L-Glutamate  (cytosol)
   Genes: G-10016 or HS09974 or G-10018 or G-12599 or G-12600 or G-14914 or AT3G24090 or G-58748 or EG10382

352. _54210_RXN_Phum
   D-Glucosamine 6-phosphate <=> D-Glucosamine 1-phosphate  (cytosol)
   Genes: EG11553 or G-58750 or G-12601

353. _RXN_12231_Phum
   PROTON cy + D-Glucosamine 1-phosphate + GTP <=> CPD-13160 + Diphosphate  (cytosol)
   Genes: G-12602

354. _RXN_12232_Phum
   CPD-13160 + Acetyl-CoA <=> PROTON cy + CPD-13161 + CoA  (cytosol)
   Genes: G-12615

355. _RXN_12233_Phum
   CPD-13161 => CPD-13162 + H2O  (cytosol)
   Genes: G-12617

356. _HISTOLDEHYD_RXN_Phum
   L-Histidinol + NAD+ <=> PROTON cy + (2S)-2-amino-3-(1H-imidazol-4-yl)propanal + NADH  (cytosol)
   Genes: EG10447

357. _HISTALDEHYD_RXN_Phum
   (2S)-2-amino-3-(1H-imidazol-4-yl)propanal + NAD+ + H2O => 2 PROTON cy + L-Histidine + NADH  (cytosol)
   Genes: EG10447

358. _HISTIDINE_AMMONIA_LYASE_RXN_Phum
   L-Histidine <=> Ammonia + Urocanate  (cytosol)
   Genes: G-9038 or G-9037 or HS01466

359. _UROCANATE_HYDRATASE_RXN_Phum
   Urocanate + H2O => 3-(5-oxo-1,4-dihydroimidazol-4-yl)propanoic acid  (cytosol)
   Genes: G-303 or G-9042

360. _IMIDAZOLONEPROPIONASE_RXN_Phum
   3-(5-oxo-1,4-dihydroimidazol-4-yl)propanoic acid + H2O <=> N-Formimidoyl-L-glutamate  (cytosol)
   Genes: G-304 or G-9043

361. _FORMIMINOGLUTAMATE_DEIMINASE_RXN_Phum
   H2O + N-Formimidoyl-L-glutamate <=> Ammonia + N-Formyl-L-glutamate  (cytosol)
   Genes: G-9040

362. _N_FORMYLGLUTAMATE_DEFORMYLASE_RXN_Phum
   N-Formyl-L-glutamate + H2O => L-Glutamate + Formate  (cytosol)
   Genes: G-9041

363. _RXN0_723_Phum
   Formate + CTP + PROTON cy => DCTP + CO2 + H2O  (cytosol)
   Genes: EG11417

364. _DCDPKIN_RXN_Phum
   DCDP + ATP <=> DCTP + ADP  (cytosol)
   Genes: HS04463 or HS00300 or AT4G09320 or YKL067W or EG10650 or EG10032

365. _DCTP_DEAM_RXN_Phum
   PROTON cy + H2O + DCTP => Ammonia + DUTP  (cytosol)
   Genes: G-12116 or EG11418

366. _DUTP_PYROP_RXN_Phum
   DUTP + H2O => PROTON cy + DUMP + Diphosphate  (cytosol)
   Genes: G-12118 or HS05235 or AT3G46940 or G7164 or EG10251

367. _RXN_15123_Phum
   2-iminiobutanoate + H2O + PROTON cy => 2-Oxobutanoate + Ammonia  (cytosol)
   Genes: STM4458

368. _TETRAACYLDISACC4KIN_RXN_Phum
   Lipid A Disaccharide + ATP <=> PROTON cy + 2,3,2'3'-Tetrakis(beta-hydroxymyristoyl)-D-glucosaminyl-1,6-beta-D-glucosamine 1,4'-bisphosphate + ADP  (cytosol)
   Genes: EG11409

369. _KDOTRANS_RXN_Phum
   CMP-3-deoxy-alpha-D-manno-octulosonic acid + 2,3,2'3'-Tetrakis(beta-hydroxymyristoyl)-D-glucosaminyl-1,6-beta-D-glucosamine 1,4'-bisphosphate <=> KDO-lipid IV(A) + CMP + PROTON cy  (cytosol)
   Genes: G-11884 or G-11886 or EG10520

370. _LIPIDADISACCHARIDESYNTH_RXN_Phum
   2,3-Bis(3-hydroxytetradecanoyl)-beta-D-glucosaminyl 1-phosphate + UDP-2,3-bis(3-hydroxytetradecanoyl)glucosamine <=> PROTON cy + Lipid A Disaccharide + UDP  (cytosol)
   Genes: EG10546

371. _RXN0_884_Phum
   1-hydroxy-2-methyl-2-(E)-butenyl 4-diphosphate + 2 PROTON cy + 2 Reduced ferredoxin => Dimethylallyl diphosphate + 2 Oxidized ferredoxin + H2O  (cytosol)
   Genes: AT4G34350 or EG11081

372. _RXN_16834_Phum
   Crotonoyl-CoA + 2 NADH + 2 Oxidized ferredoxin => Butanoyl-CoA + 2 NAD+ + 2 Reduced ferredoxin  (cytosol)

373. _PYRUFLAVREDUCT_RXN_Phum
   Acetyl-CoA + CO2 + PROTON cy + 2 Reduced ferredoxin => CoA + 2 Oxidized ferredoxin + Pyruvate  (cytosol)
   Genes: G-9949 or G-227 or G-226 or G-225 or G-224 or G-9190 or G-9189 or G-9188 or G-9187 or G-9214 or G-9213 or G-9212 or G-9211 or G-9210 or G-9249 or G-9248 or G-9247 or G-9246 or G-10134 or G-11102 or G-11101 or G-11100 or G-11099 or GIO2-1744 or G-9244

374. _L_LACTATE_DEHYDROGENASE_RXN_Phum
   Pyruvate + NADH + PROTON cy <=> L-Lactate + NAD+  (cytosol)
   Genes: G-214 or G-152 or G-6661 or G-9036 or G-9948 or G-9976

375. _PYRUVATE_CARBOXYLASE_RXN_Phum
   Pyruvate + Bicarbonate + ATP => PROTON cy + Oxaloacetate + ADP + Phosphate  (cytosol)
   Genes: G-7701 or G-11109 or G-11110 or G-10390 or G-11108 or G-11107 or HS10697

376. _ASPAMINOTRANS_RXN_Phum
   Oxaloacetate + L-Glutamate <=> 1-deoxy-1-(N6-lysino)-D-fructose + 2-Oxoglutarate  (cytosol)
   Genes: G-9576 or G-9912 or G-9913 or YLR027C or G-9927 or G-9928 or G-12236 or G-15379 or EG10096